Organism: Homo sapiens
Category: Metabolite Pathway / Metabolic

## Description
A triglyceride (TG, triacylglycerol, TAG, or triacylglyceride) is an ester derived from glycerol and three fatty acids. Triglycerides are the main constituents of body fat in humans and other animals, as well as vegetable fat. They are also present in the blood to enable the bidirectional transference of adipose fat and blood glucose from the liver, and are a major component of human skin oils. (Wikipedia) De novo biosynthesis of triglycerides is also known as the phosphatidic acid pathway, and it is mainly associated with the liver and adipose tissue. All membrane-localized enzymes are coloured dark green in the image. First, dihydroxyacetone phosphate (or glycerone phosphate) from glycolysis is used by the cytosolic enzyme glycerol-3-phosphate dehydrogenase [NAD(+)] to synthesize sn-glycerol 3-phosphate. Second, the mitochondrial outer membrane enzyme glycerol-3-phosphate acyltransferase esterifies an acyl-group to the sn-1 position of sn-glycerol 3-phosphate to form 1-acyl-sn-glycerol 3-phosphate (lysophosphatidic acid or LPA). The next three steps are localized to the endoplasmic reticulum membrane. The enzyme 1-acyl-sn-glycerol-3-phosphate acyltransferase converts LPA into phosphatidic acid (1,2-diacyl-sn-glycerol 3-phosphate) by esterifying an acyl-group to the sn-2 position of the glycerol backbone. Next, magnesium-dependent phosphatidate phosphatase catalyzes the conversion of phosphatidic acid into diacylglycerol. Last, the enzyme diacylglycerol O-acyltransferase synthesizes triacylglycerol from diacylglycerol and a fatty acyl-CoA.

## Reactions and transport
1. NADH + Dihydroxyacetone phosphate + Hydrogen Ion => NAD + Glycerol 3-phosphate; catalysed by Glycerol-3-phosphate dehydrogenase [NAD(+)], cytoplasmic (GPD1)
2. Decanoyl-CoA + Glycerol 3-phosphate => Coenzyme A + LPA(10:0/0:0); catalysed by Glycerol-3-phosphate acyltransferase 1, mitochondrial (GPAM)
3. LPA(10:0/0:0) + Isononadecanoyl-CoA => Coenzyme A + PA(10:0/i-19:0); catalysed by 1-acyl-sn-glycerol-3-phosphate acyltransferase alpha (AGPAT1)
4. PA(10:0/i-19:0) + Water => DG(10:0/i-19:0/0:0) + Phosphate; catalysed by Phosphatidate phosphatase LPIN1 (LPIN1)
5. DG(10:0/i-19:0/0:0) + Isononadecanoyl-CoA => Coenzyme A + TG(10:0/i-19:0/i-19:0); catalysed by Diacylglycerol O-acyltransferase 1 (DGAT1)

## Linked pathways
Glycolysis via Dihydroxyacetone phosphate

## Proteins
Glycerol-3-phosphate acyltransferase 1, mitochondrial (GPAM, Q9HCL2); Glycerol-3-phosphate dehydrogenase [NAD(+)], cytoplasmic (GPD1, P21695); 1-acyl-sn-glycerol-3-phosphate acyltransferase alpha (AGPAT1, Q99943); Diacylglycerol O-acyltransferase 1 (DGAT1, O75907); Phosphatidate phosphatase LPIN1 (LPIN1, Q14693)

## Metabolites
Coenzyme A; DG(10:0/i-19:0/0:0); Decanoyl-CoA; Dihydroxyacetone phosphate; Glycerol 3-phosphate; Hydrogen Ion; Isononadecanoyl-CoA; LPA(10:0/0:0); NAD; NADH; PA(10:0/i-19:0); Phosphate; TG(10:0/i-19:0/i-19:0); Water

## References
PMID 18238778, PMID 21873652, PMID 16214399, PMID 8944226, PMID 24549054, PMID 7772607, PMID 14702039, PMID 17974005

Pathway: De Novo Triacylglycerol Biosynthesis TG(10:0/i-19:0/i-19:0) (SMP0032289, PW033188)